A KEGG organism pathway
Organism: Sphingobium sp. EP60837 (Prokaryotes > Bacteria > Alphaproteobacteria > Sphingobium)
Derived from the reference map by orthology, which does not show that the pathway is active here.

## Reactions
* Acetyl-CoA <=> Acetoacetyl-CoA. 2 Acetyl-CoA <=> CoA + Acetoacetyl-CoA (R00238, EC 2.3.1.9). Catalysed by acetyl-CoA C-acetyltransferase: atoB (EP837_00041), EP837_00175, EP837_02561, EP837_02851, EP837_03091, EP837_03314.
* Acetoacetate <=> (R)-3-Hydroxybutanoate. (R)-3-Hydroxybutanoate + NAD+ <=> Acetoacetate + NADH + H+ (R01361, EC 1.1.1.30). Catalysed by 3-hydroxybutyrate dehydrogenase: EP837_00758, EP837_03820.
* Succinate semialdehyde => Succinate. Succinate semialdehyde + NAD+ + H2O <=> Succinate + NADH + H+ (R00713, EC 1.2.1.16). Catalysed by succinate-semialdehyde dehydrogenase / glutarate-semialdehyde dehydrogenase: EP837_00569, EP837_03234, EP837_03782, EP837_03853.
* Succinate semialdehyde => Succinate. Succinate semialdehyde + NADP+ + H2O <=> Succinate + NADPH + H+ (R00714, EC 1.2.1.16, 1.2.1.79). Catalysed by succinate-semialdehyde dehydrogenase / glutarate-semialdehyde dehydrogenase: EP837_00569, EP837_03234, EP837_03782, EP837_03853.
* Acetoacetate <=> Acetoacetyl-CoA. Succinyl-CoA + Acetoacetate <=> Succinate + Acetoacetyl-CoA (R00410, EC 2.8.3.5). Catalysed by 3-oxoacid CoA-transferase subunit A: scoA (EP837_00897), EP837_03729; 3-oxoacid CoA-transferase subunit B: scoB (EP837_00896), EP837_03728.
* Succinate <=> Fumarate. Quinone + Succinate <=> Hydroquinone + Fumarate (R02164, EC 1.3.5.1). Catalysed by succinate dehydrogenase flavoprotein subunit: sdhA (EP837_00923); succinate dehydrogenase iron-sulfur subunit: sdhB (EP837_00685); succinate dehydrogenase cytochrome b subunit: EP837_00925; succinate dehydrogenase membrane anchor subunit: EP837_00924.
* (R)-Malate <=> Pyruvate. (R)-Malate + NAD+ <=> Pyruvate + CO2 + NADH + H+ (R00215, EC 1.1.1.83). Catalysed by tartrate dehydrogenase/decarboxylase / D-malate dehydrogenase: ttuC (EP837_00570).
* Pyruvate => (S)-2-Acetolactate. (S)-2-Acetolactate + CO2 <=> 2 Pyruvate (R00226, EC 2.2.1.6). Catalysed by acetolactate synthase I/II/III large subunit: ilvB (EP837_00359), EP837_03781; acetolactate synthase I/III small subunit: ilvH (EP837_00361).
* (R)-Acetoin <=> (R,R)-Butane-2,3-diol. (R,R)-Butane-2,3-diol + NAD+ <=> (R)-Acetoin + NADH + H+ (R02946, EC 1.1.1.4). Catalysed by (R,R)-butanediol dehydrogenase / meso-butanediol dehydrogenase / diacetyl reductase: butB (EP837_02951), EP837_03569; meso-butanediol dehydrogenase / (S,S)-butanediol dehydrogenase / diacetyl reductase: EP837_03839.
* Diacetyl => (R)-Acetoin. (R)-Acetoin + NAD+ <=> Diacetyl + NADH + H+ (R02855, EC 1.1.1.303). Catalysed by (R,R)-butanediol dehydrogenase / meso-butanediol dehydrogenase / diacetyl reductase: butB, EP837_03569; meso-butanediol dehydrogenase / (S,S)-butanediol dehydrogenase / diacetyl reductase: EP837_03839.
* Diacetyl => (S)-Acetoin. Diacetyl + NADH + H+ <=> (S)-Acetoin + NAD+ (R09078, EC 1.1.1.304). Catalysed by meso-butanediol dehydrogenase / (S,S)-butanediol dehydrogenase / diacetyl reductase: EP837_03839.
* (S)-Acetoin <=> (S,S)-Butane-2,3-diol. (S,S)-Butane-2,3-diol + NAD+ <=> (S)-Acetoin + NADH + H+ (R03707, EC 1.1.1.76). Catalysed by meso-butanediol dehydrogenase / (S,S)-butanediol dehydrogenase / diacetyl reductase: EP837_03839.
* Butanal => Butanoyl-CoA. Butanal + CoA + NAD+ <=> Butanoyl-CoA + NADH + H+ (R01172, EC 1.2.1.10). Catalysed by acetaldehyde dehydrogenase: mhpF (EP837_03395).
* Crotonoyl-CoA <=> (S)-3-Hydroxybutanoyl-CoA. (S)-3-Hydroxybutanoyl-CoA <=> Crotonoyl-CoA + H2O (R03026, EC 4.2.1.17). Catalysed by enoyl-CoA hydratase: EP837_02566; 3-hydroxyacyl-CoA dehydrogenase / enoyl-CoA hydratase / 3-hydroxybutyryl-CoA epimerase: fadJ (EP837_02560).
* (S)-3-Hydroxybutanoyl-CoA <=> Acetoacetyl-CoA. (S)-3-Hydroxybutanoyl-CoA + NAD+ <=> Acetoacetyl-CoA + NADH + H+ (R01975, EC 1.1.1.35). Catalysed by 3-hydroxyacyl-CoA dehydrogenase / enoyl-CoA hydratase / 3-hydroxybutyryl-CoA epimerase: fadJ; 3-hydroxyacyl-CoA dehydrogenase: fadN (EP837_00324), EP837_02852, EP837_03348, EP837_03778.
* (S)-3-Hydroxybutanoyl-CoA <=> Acetoacetyl-CoA. (S)-3-Hydroxybutanoyl-CoA + NADP+ <=> Acetoacetyl-CoA + NADPH + H+ (R01976, EC 1.1.1.157). Catalysed by 3-hydroxybutyryl-CoA dehydrogenase: EP837_01560.
* (S)-3-Hydroxybutanoyl-CoA <=> (R)-3-Hydroxybutanoyl-CoA (R03276, EC 5.1.2.3). Catalysed by 3-hydroxyacyl-CoA dehydrogenase / enoyl-CoA hydratase / 3-hydroxybutyryl-CoA epimerase: fadJ.
* (R)-3-Hydroxybutanoyl-CoA <=> Acetoacetyl-CoA. (R)-3-Hydroxybutanoyl-CoA + NADP+ <=> Acetoacetyl-CoA + NADPH + H+ (R01977, EC 1.1.1.36). Catalysed by acetoacetyl-CoA reductase: phbB (EP837_01956), EP837_03916.
* (R)-3-Hydroxybutanoyl-CoA <=> Poly-beta-hydroxybutyrate. n (R)-3-Hydroxybutanoyl-CoA <=> Poly-beta-hydroxybutyrate + n CoA (R04254, EC 2.3.1.304). Catalysed by poly[(R)-3-hydroxyalkanoate] polymerase subunit PhaC: EP837_00176, phbC (EP837_01841).
* Poly-beta-hydroxybutyrate <=> (R)-3-((R)-3-Hydroxybutanoyloxy)butanoate. Poly-beta-hydroxybutyrate + H2O <=> Poly[(R)-3-hydroxybutanoate]x + (R)-3-((R)-3-Hydroxybutanoyloxy)butanoate (R05118, EC 3.1.1.75). Catalysed by poly(3-hydroxybutyrate) depolymerase: phaZ (EP837_00542).
* 4-Hydroxybutanoic acid <=> Succinate semialdehyde. 4-Hydroxybutanoic acid + NAD+ <=> Succinate semialdehyde + NADH + H+ (R01644, EC 1.1.1.61). Catalysed by 4-hydroxybutyrate dehydrogenase / sulfolactaldehyde 3-reductase: EP837_03228.
* meso-2,3-Butanediol <=> (S)-Acetoin. meso-2,3-Butanediol + NAD+ <=> (S)-Acetoin + NADH + H+ (R10504, EC 1.1.1.-). Catalysed by (R,R)-butanediol dehydrogenase / meso-butanediol dehydrogenase / diacetyl reductase: butB, EP837_03569.
* meso-2,3-Butanediol <=> (R)-Acetoin. meso-2,3-Butanediol + NAD+ <=> (R)-Acetoin + NADH + H+ (R10505, EC 1.1.1.-). Catalysed by meso-butanediol dehydrogenase / (S,S)-butanediol dehydrogenase / diacetyl reductase: EP837_03839.

This pathway is Butanoate metabolism - Sphingobium sp. EP60837.
KEGG pathway sphb00650
Class: Metabolism > Carbohydrate metabolism
